Histidine metabolism in Blochmannia vafer (strain BVAF)
Subsystem of Path2Models BMID000000142038, a genome-scale metabolic model of Blochmannia vafer (strain BVAF). It holds 10 reactions and 8 genes.
The model assigns no subsystems; reactions are grouped by the KEGG pathway of their KEGG reaction, so a group may be only a fragment of its pathway. Arrows are two-way because the pipeline did not curate directions.

1. 1-(5-phospho-D-ribosyl)-ATP:diphosphate phospho-alpha-D-ribosyl-transferase (MNXR55088_i), EC 2.4.2.17
   ATP + 5-phosphoribosyl diphosphate <=> diphosphate(3-) + 1-(5-phospho-D-ribosyl)-ATP  (intracellular)
   Genes: BVAF_463
   KEGG R01071

2. Phosphoribosyl-ATP pyrophosphohydrolase (MNXR4426_i), EC 3.6.1.31
   H(+) + diphosphate(3-) + 1-(5-phosphoribosyl)-5'-AMP <=> 1-(5-phospho-D-ribosyl)-ATP + H2O  (intracellular)
   Genes: BVAF_470
   KEGG R04035

3. 5-Amino-2-oxopentanoate:2-oxoglutarate aminotransferase (MNXR31722_i), EC 2.6.1.9
   3-(imidazol-4-yl)-2-oxopropyl phosphate(2-) + L-glutamate <=> L-histidinol phosphate(1-) + 2-oxoglutarate  (intracellular)
   Genes: BVAF_465
   KEGG R03243

4. L-Histidinol-phosphate phosphohydrolase (MNXR2969_i), EC 3.1.3.15
   L-histidinol(1+) + phosphate <=> L-histidinol phosphate(1-) + H2O  (intracellular)
   Genes: BVAF_466
   KEGG R03013

5. D-erythro-1-(Imidazol-4-yl)glycerol 3-phosphate hydro-lyase (MNXR3090_i), EC 4.2.1.19
   3-(imidazol-4-yl)-2-oxopropyl phosphate(2-) + H2O <=> D-erythro-1-(imidazol-4-yl)glycerol 3-phosphate(2-)  (intracellular)
   Genes: BVAF_466
   KEGG R03457

6. R04558 (MNXR31741_i), EC 2.4.2.-, 4.1.3.-
   H(+) + D-erythro-1-(imidazol-4-yl)glycerol 3-phosphate(2-) + 5-amino-1-(5-phospho-D-ribosyl)imidazole-4-carboxamide(2-) + L-glutamate <=> 5-[(5-phospho-1-deoxy-D-ribulos-1-ylimino)methylamino]-1-(5-phospho-D-ribosyl)imidazole-4-carboxamide + L-glutamine zwitterion  (intracellular)
   Genes: BVAF_469 or BVAF_467
   KEGG R04558

7. N-(5'-Phospho-D-ribosylformimino)-5-amino-1- (5''-phospho-D-ribosyl)-4-imidazolecarboxamide ketol-isomerase (MNXR4439_i), EC 5.3.1.16
   1-(5-phospho-D-ribosyl)-5-[(5-phospho-D-ribosylamino)methylideneamino]imidazole-4-carboxamide(4-) <=> 5-[(5-phospho-1-deoxy-D-ribulos-1-ylimino)methylamino]-1-(5-phospho-D-ribosyl)imidazole-4-carboxamide  (intracellular)
   Genes: BVAF_468
   KEGG R04640

8. 1-(5-phospho-D-ribosyl)-AMP 1,6-hydrolase (MNXR4424_i), EC 3.5.4.19
   1-(5-phospho-D-ribosyl)-5-[(5-phospho-D-ribosylamino)methylideneamino]imidazole-4-carboxamide(4-) <=> 1-(5-phosphoribosyl)-5'-AMP + H2O  (intracellular)
   Genes: BVAF_470
   KEGG R04037

9. L-histidinal:NAD+ oxidoreductase (MNXR59227_i), EC 1.1.1.23
   H2O + L-histidinal + NAD(+) <=> 2 H(+) + NADH(2-) + L-histidine zwitterion  (intracellular)
   Genes: BVAF_464
   KEGG R01163

10. L-Histidinol:NAD+ oxidoreductase (MNXR58251_i), EC 1.1.1.23
   H(+) + NADH(2-) + L-histidinal <=> L-histidinol(1+) + NAD(+)  (intracellular)
   Genes: BVAF_464
   KEGG R03012

Genes: BVAF_463, BVAF_464, BVAF_466, BVAF_465, BVAF_468, BVAF_470, BVAF_469, BVAF_467